B22L (wtscott31/megasphaera-mjr8396c-gem): UDP-N-acetylmuramoyl-pentapeptide biosynthesis I (meso-diaminopimelate containing)
Organism: an organism or community that the file does not name
9 reactions and 7 genes.

reaction | equation | compartment | EC | gene rule | PMID
glutamate racemase | L-Glutamate <=> D-Glutamate | cytosol | 5.1.1.3 | NZ_CP007443_1_1331 | -
UDP-N-acetylmuramoyl-L-alanine:D-glutamate ligase(ADP-forming) | ATP + D-Glutamate + UDP-N-acetylmuramoyl-L-alanine => Phosphate + H+ + ADP + UDP-N-acetylmuramoyl-L-alanyl-D-glutamate | cytosol | 6.3.2.9 | NZ_CP007443_1_1164 | -
Phosphoenolpyruvate:UDP-N-acetyl-D-glucosamine 1-carboxyvinyl-transferase | Phosphoenolpyruvate + UDP-N-acetylglucosamine => Phosphate + UDP-N-acetylglucosamine enolpyruvate | cytosol | 2.5.1.7 | NZ_CP007443_1_192 | -
UDP-N-acetylmuramate:NADP+ oxidoreductase | H+ + NADH + UDP-N-acetylglucosamine enolpyruvate => NAD + UDP-MurNAc | cytosol | 1.3.1.98 | NZ_CP007443_1_306 | -
UDP-N-acetylmuramate:L-alanine ligase (ADP-forming) | ATP + L-Alanine + UDP-MurNAc => Phosphate + H+ + ADP + UDP-N-acetylmuramoyl-L-alanine | cytosol | 6.3.2.8 | NZ_CP007443_1_1161 | -
UDP-N-acetylmuramate:NADP+ oxidoreductase | H+ + NADPH + UDP-N-acetylglucosamine enolpyruvate => NADP + UDP-MurNAc | cytosol | 1.3.1.98 | NZ_CP007443_1_306 | -
D-AlanineD-Alanine ligase (ADP-forming) | ATP + 2 D-Alanine => Phosphate + H+ + ADP + Ala-Ala | cytosol | 6.3.2.4 | NZ_CP007443_1_195 | -
UDP-N-acetylmuramoyl-L-alanyl-D-glutamyl-L-lysine:alanyl-D-alanine ligase (ADP-forming) | ATP + Ala-Ala + UDP-N-acetylmuramoyl-L-alanyl-D-glutamyl-L-lysine => Phosphate + H+ + ADP + UDP-N-acetylmuramoyl-L-alanyl-D-glutamyl-L-lysyl-D-alanyl-D-alanine | cytosol | 6.3.2.10 | NZ_CP007443_1_1166 | -
UDP-N-acetylmuramoyl-L-alanyl-D-glutamyl-meso-2,6-diaminoheptanedioate:D-alanyl-D-alanine ligase(ADP-forming) | ATP + Ala-Ala + UDP-N-acetylmuramoyl-L-alanyl-D-gamma-glutamyl-meso-2-6-diaminopimelate => Phosphate + H+ + ADP + UDP-N-acetylmuramoyl-L-alanyl-D-glutamyl-6-carboxy-L-lysyl-D-alanyl- D-alanine | cytosol | 6.3.2.10 | NZ_CP007443_1_1166 | -